# Biosynthesis of nucleotide sugars - Gryllotalpicola protaetiae
KEGG pathway gry01250
Organism: Gryllotalpicola protaetiae (Prokaryotes > Bacteria > Actinomycetota > Gryllotalpicola)
Genes are placed on KEGG's reference pathway by orthology. The organism may not use every step.
Only part of this genome's gene assignments is listed here.
Class: Pathway map

UDP-Glc biosynthesis, Glc => UDP-Glc (module M00549, complete in this genome)
1) alpha-D-Glucose => alpha-D-Glucose 6-phosphate. ATP + alpha-D-Glucose <=> ADP + alpha-D-Glucose 6-phosphate (R01786, EC 2.7.1.2). Catalysed by glucokinase: D7I44_13760; glucokinase: D7I44_04740, D7I44_15215. Alternatively: Polyphosphate + alpha-D-Glucose <=> Polyphosphate + alpha-D-Glucose 6-phosphate (R02189, EC 2.7.1.63). Catalysed by polyphosphate glucokinase: D7I44_16930.
2) alpha-D-Glucose 6-phosphate => D-Glucose 1-phosphate. D-Glucose 1-phosphate <=> alpha-D-Glucose 6-phosphate (R00959, EC 5.4.2.2). Catalysed by phosphoglucomutase: D7I44_09435.
3) D-Glucose 1-phosphate => UDP-glucose. UTP + D-Glucose 1-phosphate <=> Diphosphate + UDP-glucose (R00289, EC 2.7.7.9). Catalysed by UTP--glucose-1-phosphate uridylyltransferase: galU (D7I44_03975).

dTDP-L-Rha biosynthesis, Glc-1P => dTDP-L-Rha (module M00793, complete in this genome)
1) D-Glucose 1-phosphate => dTDP-glucose. dTTP + D-Glucose 1-phosphate <=> Diphosphate + dTDP-glucose (R02328, EC 2.7.7.24). Catalysed by glucose-1-phosphate thymidylyltransferase: rfbA (D7I44_05805).
2) dTDP-glucose => dTDP-4-oxo-6-deoxy-D-glucose. dTDP-glucose <=> dTDP-4-oxo-6-deoxy-D-glucose + H2O (R06513, EC 4.2.1.46). Catalysed by dTDP-glucose 4,6-dehydratase: rfbB (D7I44_05790), D7I44_12525.
3) dTDP-4-oxo-6-deoxy-D-glucose <=> dTDP-4-dehydro-beta-L-rhamnose (R06514, EC 5.1.3.13). Catalysed by dTDP-4-dehydrorhamnose 3,5-epimerase/reductase: D7I44_05795.
4) dTDP-4-dehydro-beta-L-rhamnose => dTDP-L-rhamnose. dTDP-L-rhamnose + NADP+ <=> dTDP-4-dehydro-beta-L-rhamnose + NADPH + H+ (R02777, EC 1.1.1.133). Catalysed by dTDP-4-dehydrorhamnose 3,5-epimerase/reductase: D7I44_05795.

UDP-MurNAc biosynthesis, Fru-6P => UDP-MurNAc (module M00995, complete in this genome)
1) D-Fructose 6-phosphate => D-Glucosamine 6-phosphate. Reaction R00768.
2) D-Glucosamine 6-phosphate => alpha-D-Glucosamine 1-phosphate. Reaction R02060.
3) alpha-D-Glucosamine 1-phosphate => N-Acetyl-alpha-D-glucosamine 1-phosphate. Acetyl-CoA + alpha-D-Glucosamine 1-phosphate <=> CoA + N-Acetyl-alpha-D-glucosamine 1-phosphate (R05332, EC 2.3.1.157). Catalysed by bifunctional UDP-N-acetylglucosamine pyrophosphorylase / glucosamine-1-phosphate N-acetyltransferase: glmU (D7I44_03380).
4) N-Acetyl-alpha-D-glucosamine 1-phosphate => UDP-N-acetyl-alpha-D-glucosamine. UTP + N-Acetyl-alpha-D-glucosamine 1-phosphate <=> Diphosphate + UDP-N-acetyl-alpha-D-glucosamine (R00416, EC 2.7.7.23). Catalysed by bifunctional UDP-N-acetylglucosamine pyrophosphorylase / glucosamine-1-phosphate N-acetyltransferase: glmU.
5) UDP-N-acetyl-alpha-D-glucosamine => UDP-N-acetyl-3-(1-carboxyvinyl)-D-glucosamine. Phosphoenolpyruvate + UDP-N-acetyl-alpha-D-glucosamine <=> UDP-N-acetyl-3-(1-carboxyvinyl)-D-glucosamine + Orthophosphate (R00660, EC 2.5.1.7). Catalysed by UDP-N-acetylglucosamine 1-carboxyvinyltransferase: murA (D7I44_00570).
6) UDP-N-acetyl-3-(1-carboxyvinyl)-D-glucosamine => UDP-N-acetylmuramate. Reaction R03191 or R03192.

UDP-Gal biosynthesis, Gal => UDP-Gal (module M00554, complete in this genome)
1) alpha-D-Galactose => alpha-D-Galactose 1-phosphate. ATP + alpha-D-Galactose <=> ADP + alpha-D-Galactose 1-phosphate (R01092, EC 2.7.1.6). Catalysed by galactokinase: galK (D7I44_04595).
2) alpha-D-Galactose 1-phosphate => UDP-alpha-D-galactose. UDP-glucose + alpha-D-Galactose 1-phosphate <=> D-Glucose 1-phosphate + UDP-alpha-D-galactose (R00955, EC 2.7.7.12). Catalysed by UDPglucose--hexose-1-phosphate uridylyltransferase: galT (D7I44_04590).

Further reactions
- N-Acetyl-D-mannosamine 6-phosphate => N-Acetylneuraminate 9-phosphate. N-Acetylneuraminate 9-phosphate + Orthophosphate <=> N-Acetyl-D-mannosamine 6-phosphate + Phosphoenolpyruvate + H2O (R04435, EC 2.5.1.56). Catalysed by N-acetylneuraminate synthase: D7I44_05085.
- D-Fructose 6-phosphate <=> D-Mannose 6-phosphate. D-Mannose 6-phosphate <=> D-Fructose 6-phosphate (R00772, EC 5.3.1.8). Catalysed by mannose-6-phosphate isomerase: manA (D7I44_12645).
- N-Acetyl-D-mannosamine => N-Acetylneuraminate. N-Acetylneuraminate + Orthophosphate <=> N-Acetyl-D-mannosamine + Phosphoenolpyruvate + H2O (R01804, EC 2.5.1.56). Catalysed by N-acetylneuraminate synthase: D7I44_05085.
- UDP-glucose <=> UDP-alpha-D-galactose (R00291, EC 5.1.3.2). Catalysed by UDP-glucose 4-epimerase: galE (D7I44_04570).
- D-Glucose 1-phosphate => ADP-glucose. ATP + D-Glucose 1-phosphate <=> Diphosphate + ADP-glucose (R00948, EC 2.7.7.27). Catalysed by glucose-1-phosphate adenylyltransferase: glgC (D7I44_15840).

Modules complete in this genome
- UDP-Glc biosynthesis, Glc => UDP-Glc (M00549)
- UDP-Gal biosynthesis, Gal => UDP-Gal (M00554)
- dTDP-L-Rha biosynthesis, Glc-1P => dTDP-L-Rha (M00793)
- UDP-GlcNAc biosynthesis, prokaryotes, Fru-6P => UDP-GlcNAc (M00909)
- UDP-MurNAc biosynthesis, Fru-6P => UDP-MurNAc (M00995)
- GDP-Man biosynthesis, Fru-6P => GDP-Man (M01000)
